Water-water cycle in an organism or community that the file does not name (part 19 of 206)
Subsystem of Model Exported from COBRA Toolbox (emilpaulitz/PCM), a genome-scale metabolic model of an organism or community that the file does not name. It holds 4779 reactions and 70 genes.

449. photosystem II, EC 1.10.3.9
   2 H2O, water [chloroplast] + 4 H+, proton [chloroplast] + 4 Photon [chloroplast] + 2 Plastoquinone-9 [chloroplast] + 0.00847227 prot_G00024 [chloroplast] + 0.00585607 prot_G00137 [chloroplast] + 0.00852701 prot_G00232 [chloroplast] + 0.0043989 prot_G00284 [chloroplast] + 0.00411388 prot_G00503 [chloroplast] + 0.00354605 prot_G00579 [chloroplast] + 0.00334461 prot_G00816 [chloroplast] + 0.00747528 prot_G01199 [chloroplast] + 0.0106338 prot_G01365 [chloroplast] + 0.0033811 prot_G01636 [chloroplast] + 0.0170967 prot_G01639 [chloroplast] + 0.0266649 prot_G01696 [chloroplast] + 0.0118793 prot_G01761 [chloroplast] + 0.0144323 prot_P56761 [chloroplast] + 0.00342562 prot_P56779 [chloroplast] + 0.00150243 prot_P56781 [chloroplast] + 0.0025454 prot_P56782 [chloroplast] + 0.00239724 prot_P56790 [chloroplast] + 0.00163125 prot_P60129 [chloroplast] + 0.00139477 prot_P61839 [chloroplast] + 0.00161446 prot_P62095 [chloroplast] + 0.00152104 prot_P62100 [chloroplast] + 0.00138054 prot_P62109 [chloroplast] + 0.00172321 prot_P62113 [chloroplast] => O2, oxygen [chloroplast] + 4 H+, proton [thylakoidLumen] + 2 Plastoquinol-9 [chloroplast]
   Genes: ATTanz_1_CG10590 and ATTanz_1_CG10930 and ATTanz_1_CG11040 and ATTanz_1_CG12230 and ATTanz_1_1G15490 and ATTanz_1_1G42390 and ATTanz_1_1G59910 and ATTanz_1_1G70640 and ATTanz_1_2G14190 and ATTanz_1_2G29960 and ATTanz_1_3G30260 and ATTanz_1_4G14150 and ATTanz_1_5G66040 and AtCg00070 and AtCg00080 and AtCg00220 and AtCg00270 and AtCg00300 and AtCg00550 and AtCg00560 and AtCg00570 and AtCg00580 and AtCg00690 and AtCg00700

450. photosystem II, EC 1.10.3.9
   2 H2O, water [chloroplast] + 4 H+, proton [chloroplast] + 4 Photon [chloroplast] + 2 Plastoquinone-9 [chloroplast] + 0.00847227 prot_G00024 [chloroplast] + 0.00585607 prot_G00137 [chloroplast] + 0.00852701 prot_G00232 [chloroplast] + 0.0043989 prot_G00284 [chloroplast] + 0.00411388 prot_G00503 [chloroplast] + 0.00354605 prot_G00579 [chloroplast] + 0.00334461 prot_G00816 [chloroplast] + 0.00747528 prot_G01199 [chloroplast] + 0.0106338 prot_G01365 [chloroplast] + 0.0162694 prot_G01576 [chloroplast] + 0.0033811 prot_G01664 [chloroplast] + 0.0266649 prot_G01698 [chloroplast] + 0.0118793 prot_G01761 [chloroplast] + 0.0144323 prot_P56761 [chloroplast] + 0.00342562 prot_P56779 [chloroplast] + 0.00150243 prot_P56781 [chloroplast] + 0.0025454 prot_P56782 [chloroplast] + 0.00239724 prot_P56790 [chloroplast] + 0.00163125 prot_P60129 [chloroplast] + 0.00139477 prot_P61839 [chloroplast] + 0.00161446 prot_P62095 [chloroplast] + 0.00152104 prot_P62100 [chloroplast] + 0.00138054 prot_P62109 [chloroplast] + 0.00172321 prot_P62113 [chloroplast] => O2, oxygen [chloroplast] + 4 H+, proton [thylakoidLumen] + 2 Plastoquinol-9 [chloroplast]
   Genes: ATTanz_1_CG10540 and ATTanz_1_CG10730 and ATTanz_1_CG11260 and ATTanz_1_CG12230 and ATTanz_1_1G15490 and ATTanz_1_1G42390 and ATTanz_1_1G59910 and ATTanz_1_1G70640 and ATTanz_1_2G14190 and ATTanz_1_2G29960 and ATTanz_1_3G30260 and ATTanz_1_4G14150 and ATTanz_1_5G66040 and AtCg00070 and AtCg00080 and AtCg00220 and AtCg00270 and AtCg00300 and AtCg00550 and AtCg00560 and AtCg00570 and AtCg00580 and AtCg00690 and AtCg00700

451. photosystem II, EC 1.10.3.9
   2 H2O, water [chloroplast] + 4 H+, proton [chloroplast] + 4 Photon [chloroplast] + 2 Plastoquinone-9 [chloroplast] + 0.00847227 prot_G00024 [chloroplast] + 0.00585607 prot_G00137 [chloroplast] + 0.00852701 prot_G00232 [chloroplast] + 0.0043989 prot_G00284 [chloroplast] + 0.00411388 prot_G00503 [chloroplast] + 0.00354605 prot_G00579 [chloroplast] + 0.00334461 prot_G00816 [chloroplast] + 0.00747528 prot_G01199 [chloroplast] + 0.0106338 prot_G01365 [chloroplast] + 0.0033811 prot_G01568 [chloroplast] + 0.0170967 prot_G01717 [chloroplast] + 0.0118793 prot_G01761 [chloroplast] + 0.014829 prot_G01779 [chloroplast] + 0.0144323 prot_P56761 [chloroplast] + 0.00342562 prot_P56779 [chloroplast] + 0.00150243 prot_P56781 [chloroplast] + 0.0025454 prot_P56782 [chloroplast] + 0.00239724 prot_P56790 [chloroplast] + 0.00163125 prot_P60129 [chloroplast] + 0.00139477 prot_P61839 [chloroplast] + 0.00161446 prot_P62095 [chloroplast] + 0.00152104 prot_P62100 [chloroplast] + 0.00138054 prot_P62109 [chloroplast] + 0.00172321 prot_P62113 [chloroplast] => O2, oxygen [chloroplast] + 4 H+, proton [thylakoidLumen] + 2 Plastoquinol-9 [chloroplast]
   Genes: ATTanz_1_CG10430 and ATTanz_1_CG10940 and ATTanz_1_CG11150 and ATTanz_1_CG12230 and ATTanz_1_1G15490 and ATTanz_1_1G42390 and ATTanz_1_1G59910 and ATTanz_1_1G70640 and ATTanz_1_2G14190 and ATTanz_1_2G29960 and ATTanz_1_3G30260 and ATTanz_1_4G14150 and ATTanz_1_5G66040 and AtCg00070 and AtCg00080 and AtCg00220 and AtCg00270 and AtCg00300 and AtCg00550 and AtCg00560 and AtCg00570 and AtCg00580 and AtCg00690 and AtCg00700

452. photosystem II, EC 1.10.3.9
   2 H2O, water [chloroplast] + 4 H+, proton [chloroplast] + 4 Photon [chloroplast] + 2 Plastoquinone-9 [chloroplast] + 0.00847227 prot_G00024 [chloroplast] + 0.00585607 prot_G00137 [chloroplast] + 0.00852701 prot_G00232 [chloroplast] + 0.0043989 prot_G00284 [chloroplast] + 0.00411388 prot_G00503 [chloroplast] + 0.00354605 prot_G00579 [chloroplast] + 0.00334461 prot_G00816 [chloroplast] + 0.00747528 prot_G01199 [chloroplast] + 0.0106338 prot_G01365 [chloroplast] + 0.0170967 prot_G01639 [chloroplast] + 0.0033811 prot_G01740 [chloroplast] + 0.0118793 prot_G01761 [chloroplast] + 0.014829 prot_G01779 [chloroplast] + 0.0144323 prot_P56761 [chloroplast] + 0.00342562 prot_P56779 [chloroplast] + 0.00150243 prot_P56781 [chloroplast] + 0.0025454 prot_P56782 [chloroplast] + 0.00239724 prot_P56790 [chloroplast] + 0.00163125 prot_P60129 [chloroplast] + 0.00139477 prot_P61839 [chloroplast] + 0.00161446 prot_P62095 [chloroplast] + 0.00152104 prot_P62100 [chloroplast] + 0.00138054 prot_P62109 [chloroplast] + 0.00172321 prot_P62113 [chloroplast] => O2, oxygen [chloroplast] + 4 H+, proton [thylakoidLumen] + 2 Plastoquinol-9 [chloroplast]
   Genes: ATTanz_1_CG10430 and ATTanz_1_CG10930 and ATTanz_1_CG11160 and ATTanz_1_CG12230 and ATTanz_1_1G15490 and ATTanz_1_1G42390 and ATTanz_1_1G59910 and ATTanz_1_1G70640 and ATTanz_1_2G14190 and ATTanz_1_2G29960 and ATTanz_1_3G30260 and ATTanz_1_4G14150 and ATTanz_1_5G66040 and AtCg00070 and AtCg00080 and AtCg00220 and AtCg00270 and AtCg00300 and AtCg00550 and AtCg00560 and AtCg00570 and AtCg00580 and AtCg00690 and AtCg00700

453. photosystem II, EC 1.10.3.9
   2 H2O, water [chloroplast] + 4 H+, proton [chloroplast] + 4 Photon [chloroplast] + 2 Plastoquinone-9 [chloroplast] + 0.00847227 prot_G00024 [chloroplast] + 0.00585607 prot_G00137 [chloroplast] + 0.00852701 prot_G00232 [chloroplast] + 0.0043989 prot_G00284 [chloroplast] + 0.00411388 prot_G00503 [chloroplast] + 0.00354605 prot_G00579 [chloroplast] + 0.00334461 prot_G00816 [chloroplast] + 0.00747528 prot_G01199 [chloroplast] + 0.0106338 prot_G01365 [chloroplast] + 0.0162694 prot_G01576 [chloroplast] + 0.0118793 prot_G01761 [chloroplast] + 0.0033811 prot_G01765 [chloroplast] + 0.014829 prot_G01779 [chloroplast] + 0.0144323 prot_P56761 [chloroplast] + 0.00342562 prot_P56779 [chloroplast] + 0.00150243 prot_P56781 [chloroplast] + 0.0025454 prot_P56782 [chloroplast] + 0.00239724 prot_P56790 [chloroplast] + 0.00163125 prot_P60129 [chloroplast] + 0.00139477 prot_P61839 [chloroplast] + 0.00161446 prot_P62095 [chloroplast] + 0.00152104 prot_P62100 [chloroplast] + 0.00138054 prot_P62109 [chloroplast] + 0.00172321 prot_P62113 [chloroplast] => O2, oxygen [chloroplast] + 4 H+, proton [thylakoidLumen] + 2 Plastoquinol-9 [chloroplast]
   Genes: ATTanz_1_CG10430 and ATTanz_1_CG10730 and ATTanz_1_CG11360 and ATTanz_1_CG12230 and ATTanz_1_1G15490 and ATTanz_1_1G42390 and ATTanz_1_1G59910 and ATTanz_1_1G70640 and ATTanz_1_2G14190 and ATTanz_1_2G29960 and ATTanz_1_3G30260 and ATTanz_1_4G14150 and ATTanz_1_5G66040 and AtCg00070 and AtCg00080 and AtCg00220 and AtCg00270 and AtCg00300 and AtCg00550 and AtCg00560 and AtCg00570 and AtCg00580 and AtCg00690 and AtCg00700

454. photosystem II, EC 1.10.3.9
   2 H2O, water [chloroplast] + 4 H+, proton [chloroplast] + 4 Photon [chloroplast] + 2 Plastoquinone-9 [chloroplast] + 0.00847227 prot_G00024 [chloroplast] + 0.00585607 prot_G00137 [chloroplast] + 0.00852701 prot_G00232 [chloroplast] + 0.0043989 prot_G00284 [chloroplast] + 0.00411388 prot_G00503 [chloroplast] + 0.00354605 prot_G00579 [chloroplast] + 0.00334461 prot_G00816 [chloroplast] + 0.00747528 prot_G01199 [chloroplast] + 0.0106338 prot_G01365 [chloroplast] + 0.0033811 prot_G01568 [chloroplast] + 0.0170967 prot_G01601 [chloroplast] + 0.0266649 prot_G01698 [chloroplast] + 0.0118793 prot_G01761 [chloroplast] + 0.0144323 prot_P56761 [chloroplast] + 0.00342562 prot_P56779 [chloroplast] + 0.00150243 prot_P56781 [chloroplast] + 0.0025454 prot_P56782 [chloroplast] + 0.00239724 prot_P56790 [chloroplast] + 0.00163125 prot_P60129 [chloroplast] + 0.00139477 prot_P61839 [chloroplast] + 0.00161446 prot_P62095 [chloroplast] + 0.00152104 prot_P62100 [chloroplast] + 0.00138054 prot_P62109 [chloroplast] + 0.00172321 prot_P62113 [chloroplast] => O2, oxygen [chloroplast] + 4 H+, proton [thylakoidLumen] + 2 Plastoquinol-9 [chloroplast]
   Genes: ATTanz_1_CG10540 and ATTanz_1_CG10940 and ATTanz_1_CG11030 and ATTanz_1_CG12230 and ATTanz_1_1G15490 and ATTanz_1_1G42390 and ATTanz_1_1G59910 and ATTanz_1_1G70640 and ATTanz_1_2G14190 and ATTanz_1_2G29960 and ATTanz_1_3G30260 and ATTanz_1_4G14150 and ATTanz_1_5G66040 and AtCg00070 and AtCg00080 and AtCg00220 and AtCg00270 and AtCg00300 and AtCg00550 and AtCg00560 and AtCg00570 and AtCg00580 and AtCg00690 and AtCg00700

455. photosystem II, EC 1.10.3.9
   2 H2O, water [chloroplast] + 4 H+, proton [chloroplast] + 4 Photon [chloroplast] + 2 Plastoquinone-9 [chloroplast] + 0.00847227 prot_G00024 [chloroplast] + 0.00585607 prot_G00137 [chloroplast] + 0.00852701 prot_G00232 [chloroplast] + 0.0043989 prot_G00284 [chloroplast] + 0.00411388 prot_G00503 [chloroplast] + 0.00354605 prot_G00579 [chloroplast] + 0.00334461 prot_G00816 [chloroplast] + 0.00747528 prot_G01199 [chloroplast] + 0.0106338 prot_G01365 [chloroplast] + 0.0033811 prot_G01636 [chloroplast] + 0.0170967 prot_G01639 [chloroplast] + 0.0266649 prot_G01698 [chloroplast] + 0.0118793 prot_G01761 [chloroplast] + 0.0144323 prot_P56761 [chloroplast] + 0.00342562 prot_P56779 [chloroplast] + 0.00150243 prot_P56781 [chloroplast] + 0.0025454 prot_P56782 [chloroplast] + 0.00239724 prot_P56790 [chloroplast] + 0.00163125 prot_P60129 [chloroplast] + 0.00139477 prot_P61839 [chloroplast] + 0.00161446 prot_P62095 [chloroplast] + 0.00152104 prot_P62100 [chloroplast] + 0.00138054 prot_P62109 [chloroplast] + 0.00172321 prot_P62113 [chloroplast] => O2, oxygen [chloroplast] + 4 H+, proton [thylakoidLumen] + 2 Plastoquinol-9 [chloroplast]
   Genes: ATTanz_1_CG10540 and ATTanz_1_CG10930 and ATTanz_1_CG11040 and ATTanz_1_CG12230 and ATTanz_1_1G15490 and ATTanz_1_1G42390 and ATTanz_1_1G59910 and ATTanz_1_1G70640 and ATTanz_1_2G14190 and ATTanz_1_2G29960 and ATTanz_1_3G30260 and ATTanz_1_4G14150 and ATTanz_1_5G66040 and AtCg00070 and AtCg00080 and AtCg00220 and AtCg00270 and AtCg00300 and AtCg00550 and AtCg00560 and AtCg00570 and AtCg00580 and AtCg00690 and AtCg00700

456. photosystem II, EC 1.10.3.9
   2 H2O, water [chloroplast] + 4 H+, proton [chloroplast] + 4 Photon [chloroplast] + 2 Plastoquinone-9 [chloroplast] + 0.00847227 prot_G00024 [chloroplast] + 0.00585607 prot_G00137 [chloroplast] + 0.00852701 prot_G00232 [chloroplast] + 0.0043989 prot_G00284 [chloroplast] + 0.00411388 prot_G00503 [chloroplast] + 0.00354605 prot_G00579 [chloroplast] + 0.00334461 prot_G00816 [chloroplast] + 0.00747528 prot_G01199 [chloroplast] + 0.0106338 prot_G01365 [chloroplast] + 0.0170967 prot_G01601 [chloroplast] + 0.0033811 prot_G01636 [chloroplast] + 0.0118793 prot_G01761 [chloroplast] + 0.014829 prot_G01779 [chloroplast] + 0.0144323 prot_P56761 [chloroplast] + 0.00342562 prot_P56779 [chloroplast] + 0.00150243 prot_P56781 [chloroplast] + 0.0025454 prot_P56782 [chloroplast] + 0.00239724 prot_P56790 [chloroplast] + 0.00163125 prot_P60129 [chloroplast] + 0.00139477 prot_P61839 [chloroplast] + 0.00161446 prot_P62095 [chloroplast] + 0.00152104 prot_P62100 [chloroplast] + 0.00138054 prot_P62109 [chloroplast] + 0.00172321 prot_P62113 [chloroplast] => O2, oxygen [chloroplast] + 4 H+, proton [thylakoidLumen] + 2 Plastoquinol-9 [chloroplast]
   Genes: ATTanz_1_CG10430 and ATTanz_1_CG11030 and ATTanz_1_CG11040 and ATTanz_1_CG12230 and ATTanz_1_1G15490 and ATTanz_1_1G42390 and ATTanz_1_1G59910 and ATTanz_1_1G70640 and ATTanz_1_2G14190 and ATTanz_1_2G29960 and ATTanz_1_3G30260 and ATTanz_1_4G14150 and ATTanz_1_5G66040 and AtCg00070 and AtCg00080 and AtCg00220 and AtCg00270 and AtCg00300 and AtCg00550 and AtCg00560 and AtCg00570 and AtCg00580 and AtCg00690 and AtCg00700

457. photosystem II, EC 1.10.3.9
   2 H2O, water [chloroplast] + 4 H+, proton [chloroplast] + 4 Photon [chloroplast] + 2 Plastoquinone-9 [chloroplast] + 0.00847227 prot_G00024 [chloroplast] + 0.00585607 prot_G00137 [chloroplast] + 0.00852701 prot_G00232 [chloroplast] + 0.0043989 prot_G00284 [chloroplast] + 0.00411388 prot_G00503 [chloroplast] + 0.00354605 prot_G00579 [chloroplast] + 0.00334461 prot_G00816 [chloroplast] + 0.00721216 prot_G01079 [chloroplast] + 0.0106338 prot_G01365 [chloroplast] + 0.0170967 prot_G01639 [chloroplast] + 0.0033811 prot_G01664 [chloroplast] + 0.0266649 prot_G01698 [chloroplast] + 0.0118793 prot_G01761 [chloroplast] + 0.0144323 prot_P56761 [chloroplast] + 0.00342562 prot_P56779 [chloroplast] + 0.00150243 prot_P56781 [chloroplast] + 0.0025454 prot_P56782 [chloroplast] + 0.00239724 prot_P56790 [chloroplast] + 0.00163125 prot_P60129 [chloroplast] + 0.00139477 prot_P61839 [chloroplast] + 0.00161446 prot_P62095 [chloroplast] + 0.00152104 prot_P62100 [chloroplast] + 0.00138054 prot_P62109 [chloroplast] + 0.00172321 prot_P62113 [chloroplast] => O2, oxygen [chloroplast] + 4 H+, proton [thylakoidLumen] + 2 Plastoquinol-9 [chloroplast]
   Genes: ATTanz_1_CG10540 and ATTanz_1_CG10930 and ATTanz_1_CG11260 and ATTanz_1_CG12230 and ATTanz_1_1G15490 and ATTanz_1_1G42390 and ATTanz_1_1G59910 and ATTanz_1_1G70640 and ATTanz_1_2G14190 and ATTanz_1_2G29960 and ATTanz_1_3G30260 and ATTanz_1_4G28350 and ATTanz_1_5G66040 and AtCg00070 and AtCg00080 and AtCg00220 and AtCg00270 and AtCg00300 and AtCg00550 and AtCg00560 and AtCg00570 and AtCg00580 and AtCg00690 and AtCg00700

458. photosystem II, EC 1.10.3.9
   2 H2O, water [chloroplast] + 4 H+, proton [chloroplast] + 4 Photon [chloroplast] + 2 Plastoquinone-9 [chloroplast] + 0.00847227 prot_G00024 [chloroplast] + 0.00585607 prot_G00137 [chloroplast] + 0.00852701 prot_G00232 [chloroplast] + 0.0043989 prot_G00284 [chloroplast] + 0.00411388 prot_G00503 [chloroplast] + 0.00354605 prot_G00579 [chloroplast] + 0.00334461 prot_G00816 [chloroplast] + 0.00747528 prot_G01199 [chloroplast] + 0.0106338 prot_G01365 [chloroplast] + 0.0162694 prot_G01576 [chloroplast] + 0.0266649 prot_G01619 [chloroplast] + 0.0033811 prot_G01664 [chloroplast] + 0.0118793 prot_G01761 [chloroplast] + 0.0144323 prot_P56761 [chloroplast] + 0.00342562 prot_P56779 [chloroplast] + 0.00150243 prot_P56781 [chloroplast] + 0.0025454 prot_P56782 [chloroplast] + 0.00239724 prot_P56790 [chloroplast] + 0.00163125 prot_P60129 [chloroplast] + 0.00139477 prot_P61839 [chloroplast] + 0.00161446 prot_P62095 [chloroplast] + 0.00152104 prot_P62100 [chloroplast] + 0.00138054 prot_P62109 [chloroplast] + 0.00172321 prot_P62113 [chloroplast] => O2, oxygen [chloroplast] + 4 H+, proton [thylakoidLumen] + 2 Plastoquinol-9 [chloroplast]
   Genes: ATTanz_1_CG10500 and ATTanz_1_CG10730 and ATTanz_1_CG11260 and ATTanz_1_CG12230 and ATTanz_1_1G15490 and ATTanz_1_1G42390 and ATTanz_1_1G59910 and ATTanz_1_1G70640 and ATTanz_1_2G14190 and ATTanz_1_2G29960 and ATTanz_1_3G30260 and ATTanz_1_4G14150 and ATTanz_1_5G66040 and AtCg00070 and AtCg00080 and AtCg00220 and AtCg00270 and AtCg00300 and AtCg00550 and AtCg00560 and AtCg00570 and AtCg00580 and AtCg00690 and AtCg00700

459. photosystem II, EC 1.10.3.9
   2 H2O, water [chloroplast] + 4 H+, proton [chloroplast] + 4 Photon [chloroplast] + 2 Plastoquinone-9 [chloroplast] + 0.00847227 prot_G00024 [chloroplast] + 0.00585607 prot_G00137 [chloroplast] + 0.00852701 prot_G00232 [chloroplast] + 0.0043989 prot_G00284 [chloroplast] + 0.00411388 prot_G00503 [chloroplast] + 0.00354605 prot_G00579 [chloroplast] + 0.00334461 prot_G00816 [chloroplast] + 0.00747528 prot_G01199 [chloroplast] + 0.0106338 prot_G01365 [chloroplast] + 0.0162694 prot_G01576 [chloroplast] + 0.0266649 prot_G01696 [chloroplast] + 0.0033811 prot_G01740 [chloroplast] + 0.0118793 prot_G01761 [chloroplast] + 0.0144323 prot_P56761 [chloroplast] + 0.00342562 prot_P56779 [chloroplast] + 0.00150243 prot_P56781 [chloroplast] + 0.0025454 prot_P56782 [chloroplast] + 0.00239724 prot_P56790 [chloroplast] + 0.00163125 prot_P60129 [chloroplast] + 0.00139477 prot_P61839 [chloroplast] + 0.00161446 prot_P62095 [chloroplast] + 0.00152104 prot_P62100 [chloroplast] + 0.00138054 prot_P62109 [chloroplast] + 0.00172321 prot_P62113 [chloroplast] => O2, oxygen [chloroplast] + 4 H+, proton [thylakoidLumen] + 2 Plastoquinol-9 [chloroplast]
   Genes: ATTanz_1_CG10590 and ATTanz_1_CG10730 and ATTanz_1_CG11160 and ATTanz_1_CG12230 and ATTanz_1_1G15490 and ATTanz_1_1G42390 and ATTanz_1_1G59910 and ATTanz_1_1G70640 and ATTanz_1_2G14190 and ATTanz_1_2G29960 and ATTanz_1_3G30260 and ATTanz_1_4G14150 and ATTanz_1_5G66040 and AtCg00070 and AtCg00080 and AtCg00220 and AtCg00270 and AtCg00300 and AtCg00550 and AtCg00560 and AtCg00570 and AtCg00580 and AtCg00690 and AtCg00700

460. photosystem II, EC 1.10.3.9
   2 H2O, water [chloroplast] + 4 H+, proton [chloroplast] + 4 Photon [chloroplast] + 2 Plastoquinone-9 [chloroplast] + 0.00847227 prot_G00024 [chloroplast] + 0.00585607 prot_G00137 [chloroplast] + 0.00852701 prot_G00232 [chloroplast] + 0.0043989 prot_G00284 [chloroplast] + 0.00411388 prot_G00503 [chloroplast] + 0.00354605 prot_G00579 [chloroplast] + 0.00334461 prot_G00816 [chloroplast] + 0.00747528 prot_G01199 [chloroplast] + 0.0106338 prot_G01365 [chloroplast] + 0.0033811 prot_G01568 [chloroplast] + 0.0170967 prot_G01601 [chloroplast] + 0.0266649 prot_G01619 [chloroplast] + 0.0118793 prot_G01761 [chloroplast] + 0.0144323 prot_P56761 [chloroplast] + 0.00342562 prot_P56779 [chloroplast] + 0.00150243 prot_P56781 [chloroplast] + 0.0025454 prot_P56782 [chloroplast] + 0.00239724 prot_P56790 [chloroplast] + 0.00163125 prot_P60129 [chloroplast] + 0.00139477 prot_P61839 [chloroplast] + 0.00161446 prot_P62095 [chloroplast] + 0.00152104 prot_P62100 [chloroplast] + 0.00138054 prot_P62109 [chloroplast] + 0.00172321 prot_P62113 [chloroplast] => O2, oxygen [chloroplast] + 4 H+, proton [thylakoidLumen] + 2 Plastoquinol-9 [chloroplast]
   Genes: ATTanz_1_CG10500 and ATTanz_1_CG10940 and ATTanz_1_CG11030 and ATTanz_1_CG12230 and ATTanz_1_1G15490 and ATTanz_1_1G42390 and ATTanz_1_1G59910 and ATTanz_1_1G70640 and ATTanz_1_2G14190 and ATTanz_1_2G29960 and ATTanz_1_3G30260 and ATTanz_1_4G14150 and ATTanz_1_5G66040 and AtCg00070 and AtCg00080 and AtCg00220 and AtCg00270 and AtCg00300 and AtCg00550 and AtCg00560 and AtCg00570 and AtCg00580 and AtCg00690 and AtCg00700

461. photosystem II, EC 1.10.3.9
   2 H2O, water [chloroplast] + 4 H+, proton [chloroplast] + 4 Photon [chloroplast] + 2 Plastoquinone-9 [chloroplast] + 0.00847227 prot_G00024 [chloroplast] + 0.00585607 prot_G00137 [chloroplast] + 0.00852701 prot_G00232 [chloroplast] + 0.0043989 prot_G00284 [chloroplast] + 0.00411388 prot_G00503 [chloroplast] + 0.00354605 prot_G00579 [chloroplast] + 0.00334461 prot_G00816 [chloroplast] + 0.00747528 prot_G01199 [chloroplast] + 0.0106338 prot_G01365 [chloroplast] + 0.0266649 prot_G01619 [chloroplast] + 0.0033811 prot_G01636 [chloroplast] + 0.0170967 prot_G01639 [chloroplast] + 0.0118793 prot_G01761 [chloroplast] + 0.0144323 prot_P56761 [chloroplast] + 0.00342562 prot_P56779 [chloroplast] + 0.00150243 prot_P56781 [chloroplast] + 0.0025454 prot_P56782 [chloroplast] + 0.00239724 prot_P56790 [chloroplast] + 0.00163125 prot_P60129 [chloroplast] + 0.00139477 prot_P61839 [chloroplast] + 0.00161446 prot_P62095 [chloroplast] + 0.00152104 prot_P62100 [chloroplast] + 0.00138054 prot_P62109 [chloroplast] + 0.00172321 prot_P62113 [chloroplast] => O2, oxygen [chloroplast] + 4 H+, proton [thylakoidLumen] + 2 Plastoquinol-9 [chloroplast]
   Genes: ATTanz_1_CG10500 and ATTanz_1_CG10930 and ATTanz_1_CG11040 and ATTanz_1_CG12230 and ATTanz_1_1G15490 and ATTanz_1_1G42390 and ATTanz_1_1G59910 and ATTanz_1_1G70640 and ATTanz_1_2G14190 and ATTanz_1_2G29960 and ATTanz_1_3G30260 and ATTanz_1_4G14150 and ATTanz_1_5G66040 and AtCg00070 and AtCg00080 and AtCg00220 and AtCg00270 and AtCg00300 and AtCg00550 and AtCg00560 and AtCg00570 and AtCg00580 and AtCg00690 and AtCg00700

462. photosystem II, EC 1.10.3.9
   2 H2O, water [chloroplast] + 4 H+, proton [chloroplast] + 4 Photon [chloroplast] + 2 Plastoquinone-9 [chloroplast] + 0.00847227 prot_G00024 [chloroplast] + 0.00585607 prot_G00137 [chloroplast] + 0.00852701 prot_G00232 [chloroplast] + 0.0043989 prot_G00284 [chloroplast] + 0.00411388 prot_G00503 [chloroplast] + 0.00354605 prot_G00579 [chloroplast] + 0.00334461 prot_G00816 [chloroplast] + 0.00747528 prot_G01199 [chloroplast] + 0.0106338 prot_G01365 [chloroplast] + 0.0033811 prot_G01568 [chloroplast] + 0.0170967 prot_G01639 [chloroplast] + 0.0266649 prot_G01696 [chloroplast] + 0.0118793 prot_G01761 [chloroplast] + 0.0144323 prot_P56761 [chloroplast] + 0.00342562 prot_P56779 [chloroplast] + 0.00150243 prot_P56781 [chloroplast] + 0.0025454 prot_P56782 [chloroplast] + 0.00239724 prot_P56790 [chloroplast] + 0.00163125 prot_P60129 [chloroplast] + 0.00139477 prot_P61839 [chloroplast] + 0.00161446 prot_P62095 [chloroplast] + 0.00152104 prot_P62100 [chloroplast] + 0.00138054 prot_P62109 [chloroplast] + 0.00172321 prot_P62113 [chloroplast] => O2, oxygen [chloroplast] + 4 H+, proton [thylakoidLumen] + 2 Plastoquinol-9 [chloroplast]
   Genes: ATTanz_1_CG10590 and ATTanz_1_CG10930 and ATTanz_1_CG10940 and ATTanz_1_CG12230 and ATTanz_1_1G15490 and ATTanz_1_1G42390 and ATTanz_1_1G59910 and ATTanz_1_1G70640 and ATTanz_1_2G14190 and ATTanz_1_2G29960 and ATTanz_1_3G30260 and ATTanz_1_4G14150 and ATTanz_1_5G66040 and AtCg00070 and AtCg00080 and AtCg00220 and AtCg00270 and AtCg00300 and AtCg00550 and AtCg00560 and AtCg00570 and AtCg00580 and AtCg00690 and AtCg00700

463. photosystem II, EC 1.10.3.9
   2 H2O, water [chloroplast] + 4 H+, proton [chloroplast] + 4 Photon [chloroplast] + 2 Plastoquinone-9 [chloroplast] + 0.00847227 prot_G00024 [chloroplast] + 0.00585607 prot_G00137 [chloroplast] + 0.00852701 prot_G00232 [chloroplast] + 0.0043989 prot_G00284 [chloroplast] + 0.00411388 prot_G00503 [chloroplast] + 0.00354605 prot_G00579 [chloroplast] + 0.00334461 prot_G00816 [chloroplast] + 0.00747528 prot_G01199 [chloroplast] + 0.0106338 prot_G01365 [chloroplast] + 0.0162694 prot_G01576 [chloroplast] + 0.0266649 prot_G01698 [chloroplast] + 0.0033811 prot_G01740 [chloroplast] + 0.0118793 prot_G01761 [chloroplast] + 0.0144323 prot_P56761 [chloroplast] + 0.00342562 prot_P56779 [chloroplast] + 0.00150243 prot_P56781 [chloroplast] + 0.0025454 prot_P56782 [chloroplast] + 0.00239724 prot_P56790 [chloroplast] + 0.00163125 prot_P60129 [chloroplast] + 0.00139477 prot_P61839 [chloroplast] + 0.00161446 prot_P62095 [chloroplast] + 0.00152104 prot_P62100 [chloroplast] + 0.00138054 prot_P62109 [chloroplast] + 0.00172321 prot_P62113 [chloroplast] => O2, oxygen [chloroplast] + 4 H+, proton [thylakoidLumen] + 2 Plastoquinol-9 [chloroplast]
   Genes: ATTanz_1_CG10540 and ATTanz_1_CG10730 and ATTanz_1_CG11160 and ATTanz_1_CG12230 and ATTanz_1_1G15490 and ATTanz_1_1G42390 and ATTanz_1_1G59910 and ATTanz_1_1G70640 and ATTanz_1_2G14190 and ATTanz_1_2G29960 and ATTanz_1_3G30260 and ATTanz_1_4G14150 and ATTanz_1_5G66040 and AtCg00070 and AtCg00080 and AtCg00220 and AtCg00270 and AtCg00300 and AtCg00550 and AtCg00560 and AtCg00570 and AtCg00580 and AtCg00690 and AtCg00700

464. photosystem II, EC 1.10.3.9
   2 H2O, water [chloroplast] + 4 H+, proton [chloroplast] + 4 Photon [chloroplast] + 2 Plastoquinone-9 [chloroplast] + 0.00847227 prot_G00024 [chloroplast] + 0.00585607 prot_G00137 [chloroplast] + 0.00852701 prot_G00232 [chloroplast] + 0.0043989 prot_G00284 [chloroplast] + 0.00411388 prot_G00503 [chloroplast] + 0.00354605 prot_G00579 [chloroplast] + 0.00334461 prot_G00816 [chloroplast] + 0.00747528 prot_G01199 [chloroplast] + 0.0106338 prot_G01365 [chloroplast] + 0.0162694 prot_G01576 [chloroplast] + 0.0033811 prot_G01664 [chloroplast] + 0.0118793 prot_G01761 [chloroplast] + 0.014829 prot_G01779 [chloroplast] + 0.0144323 prot_P56761 [chloroplast] + 0.00342562 prot_P56779 [chloroplast] + 0.00150243 prot_P56781 [chloroplast] + 0.0025454 prot_P56782 [chloroplast] + 0.00239724 prot_P56790 [chloroplast] + 0.00163125 prot_P60129 [chloroplast] + 0.00139477 prot_P61839 [chloroplast] + 0.00161446 prot_P62095 [chloroplast] + 0.00152104 prot_P62100 [chloroplast] + 0.00138054 prot_P62109 [chloroplast] + 0.00172321 prot_P62113 [chloroplast] => O2, oxygen [chloroplast] + 4 H+, proton [thylakoidLumen] + 2 Plastoquinol-9 [chloroplast]
   Genes: ATTanz_1_CG10430 and ATTanz_1_CG10730 and ATTanz_1_CG11260 and ATTanz_1_CG12230 and ATTanz_1_1G15490 and ATTanz_1_1G42390 and ATTanz_1_1G59910 and ATTanz_1_1G70640 and ATTanz_1_2G14190 and ATTanz_1_2G29960 and ATTanz_1_3G30260 and ATTanz_1_4G14150 and ATTanz_1_5G66040 and AtCg00070 and AtCg00080 and AtCg00220 and AtCg00270 and AtCg00300 and AtCg00550 and AtCg00560 and AtCg00570 and AtCg00580 and AtCg00690 and AtCg00700

465. photosystem II, EC 1.10.3.9
   2 H2O, water [chloroplast] + 4 H+, proton [chloroplast] + 4 Photon [chloroplast] + 2 Plastoquinone-9 [chloroplast] + 0.00847227 prot_G00024 [chloroplast] + 0.00585607 prot_G00137 [chloroplast] + 0.00852701 prot_G00232 [chloroplast] + 0.0043989 prot_G00284 [chloroplast] + 0.00411388 prot_G00503 [chloroplast] + 0.00354605 prot_G00579 [chloroplast] + 0.00334461 prot_G00816 [chloroplast] + 0.00747528 prot_G01199 [chloroplast] + 0.0106338 prot_G01365 [chloroplast] + 0.0033811 prot_G01568 [chloroplast] + 0.0170967 prot_G01639 [chloroplast] + 0.0266649 prot_G01698 [chloroplast] + 0.0118793 prot_G01761 [chloroplast] + 0.0144323 prot_P56761 [chloroplast] + 0.00342562 prot_P56779 [chloroplast] + 0.00150243 prot_P56781 [chloroplast] + 0.0025454 prot_P56782 [chloroplast] + 0.00239724 prot_P56790 [chloroplast] + 0.00163125 prot_P60129 [chloroplast] + 0.00139477 prot_P61839 [chloroplast] + 0.00161446 prot_P62095 [chloroplast] + 0.00152104 prot_P62100 [chloroplast] + 0.00138054 prot_P62109 [chloroplast] + 0.00172321 prot_P62113 [chloroplast] => O2, oxygen [chloroplast] + 4 H+, proton [thylakoidLumen] + 2 Plastoquinol-9 [chloroplast]
   Genes: ATTanz_1_CG10540 and ATTanz_1_CG10930 and ATTanz_1_CG10940 and ATTanz_1_CG12230 and ATTanz_1_1G15490 and ATTanz_1_1G42390 and ATTanz_1_1G59910 and ATTanz_1_1G70640 and ATTanz_1_2G14190 and ATTanz_1_2G29960 and ATTanz_1_3G30260 and ATTanz_1_4G14150 and ATTanz_1_5G66040 and AtCg00070 and AtCg00080 and AtCg00220 and AtCg00270 and AtCg00300 and AtCg00550 and AtCg00560 and AtCg00570 and AtCg00580 and AtCg00690 and AtCg00700

466. photosystem II, EC 1.10.3.9
   2 H2O, water [chloroplast] + 4 H+, proton [chloroplast] + 4 Photon [chloroplast] + 2 Plastoquinone-9 [chloroplast] + 0.00847227 prot_G00024 [chloroplast] + 0.00585607 prot_G00137 [chloroplast] + 0.00852701 prot_G00232 [chloroplast] + 0.0043989 prot_G00284 [chloroplast] + 0.00411388 prot_G00503 [chloroplast] + 0.00354605 prot_G00579 [chloroplast] + 0.00334461 prot_G00816 [chloroplast] + 0.00747528 prot_G01199 [chloroplast] + 0.0106338 prot_G01365 [chloroplast] + 0.0033811 prot_G01568 [chloroplast] + 0.0170967 prot_G01601 [chloroplast] + 0.0118793 prot_G01761 [chloroplast] + 0.014829 prot_G01779 [chloroplast] + 0.0144323 prot_P56761 [chloroplast] + 0.00342562 prot_P56779 [chloroplast] + 0.00150243 prot_P56781 [chloroplast] + 0.0025454 prot_P56782 [chloroplast] + 0.00239724 prot_P56790 [chloroplast] + 0.00163125 prot_P60129 [chloroplast] + 0.00139477 prot_P61839 [chloroplast] + 0.00161446 prot_P62095 [chloroplast] + 0.00152104 prot_P62100 [chloroplast] + 0.00138054 prot_P62109 [chloroplast] + 0.00172321 prot_P62113 [chloroplast] => O2, oxygen [chloroplast] + 4 H+, proton [thylakoidLumen] + 2 Plastoquinol-9 [chloroplast]
   Genes: ATTanz_1_CG10430 and ATTanz_1_CG10940 and ATTanz_1_CG11030 and ATTanz_1_CG12230 and ATTanz_1_1G15490 and ATTanz_1_1G42390 and ATTanz_1_1G59910 and ATTanz_1_1G70640 and ATTanz_1_2G14190 and ATTanz_1_2G29960 and ATTanz_1_3G30260 and ATTanz_1_4G14150 and ATTanz_1_5G66040 and AtCg00070 and AtCg00080 and AtCg00220 and AtCg00270 and AtCg00300 and AtCg00550 and AtCg00560 and AtCg00570 and AtCg00580 and AtCg00690 and AtCg00700

467. photosystem II, EC 1.10.3.9
   2 H2O, water [chloroplast] + 4 H+, proton [chloroplast] + 4 Photon [chloroplast] + 2 Plastoquinone-9 [chloroplast] + 0.00847227 prot_G00024 [chloroplast] + 0.00585607 prot_G00137 [chloroplast] + 0.00852701 prot_G00232 [chloroplast] + 0.0043989 prot_G00284 [chloroplast] + 0.00411388 prot_G00503 [chloroplast] + 0.00354605 prot_G00579 [chloroplast] + 0.00334461 prot_G00816 [chloroplast] + 0.00747528 prot_G01199 [chloroplast] + 0.0106338 prot_G01365 [chloroplast] + 0.0033811 prot_G01636 [chloroplast] + 0.0170967 prot_G01639 [chloroplast] + 0.0118793 prot_G01761 [chloroplast] + 0.014829 prot_G01779 [chloroplast] + 0.0144323 prot_P56761 [chloroplast] + 0.00342562 prot_P56779 [chloroplast] + 0.00150243 prot_P56781 [chloroplast] + 0.0025454 prot_P56782 [chloroplast] + 0.00239724 prot_P56790 [chloroplast] + 0.00163125 prot_P60129 [chloroplast] + 0.00139477 prot_P61839 [chloroplast] + 0.00161446 prot_P62095 [chloroplast] + 0.00152104 prot_P62100 [chloroplast] + 0.00138054 prot_P62109 [chloroplast] + 0.00172321 prot_P62113 [chloroplast] => O2, oxygen [chloroplast] + 4 H+, proton [thylakoidLumen] + 2 Plastoquinol-9 [chloroplast]
   Genes: ATTanz_1_CG10430 and ATTanz_1_CG10930 and ATTanz_1_CG11040 and ATTanz_1_CG12230 and ATTanz_1_1G15490 and ATTanz_1_1G42390 and ATTanz_1_1G59910 and ATTanz_1_1G70640 and ATTanz_1_2G14190 and ATTanz_1_2G29960 and ATTanz_1_3G30260 and ATTanz_1_4G14150 and ATTanz_1_5G66040 and AtCg00070 and AtCg00080 and AtCg00220 and AtCg00270 and AtCg00300 and AtCg00550 and AtCg00560 and AtCg00570 and AtCg00580 and AtCg00690 and AtCg00700

468. photosystem II, EC 1.10.3.9
   2 H2O, water [chloroplast] + 4 H+, proton [chloroplast] + 4 Photon [chloroplast] + 2 Plastoquinone-9 [chloroplast] + 0.00847227 prot_G00024 [chloroplast] + 0.00585607 prot_G00137 [chloroplast] + 0.00852701 prot_G00232 [chloroplast] + 0.0043989 prot_G00284 [chloroplast] + 0.00411388 prot_G00503 [chloroplast] + 0.00354605 prot_G00579 [chloroplast] + 0.00334461 prot_G00816 [chloroplast] + 0.00721216 prot_G01079 [chloroplast] + 0.0106338 prot_G01365 [chloroplast] + 0.0162694 prot_G01576 [chloroplast] + 0.0266649 prot_G01698 [chloroplast] + 0.0033811 prot_G01722 [chloroplast] + 0.0118793 prot_G01761 [chloroplast] + 0.0144323 prot_P56761 [chloroplast] + 0.00342562 prot_P56779 [chloroplast] + 0.00150243 prot_P56781 [chloroplast] + 0.0025454 prot_P56782 [chloroplast] + 0.00239724 prot_P56790 [chloroplast] + 0.00163125 prot_P60129 [chloroplast] + 0.00139477 prot_P61839 [chloroplast] + 0.00161446 prot_P62095 [chloroplast] + 0.00152104 prot_P62100 [chloroplast] + 0.00138054 prot_P62109 [chloroplast] + 0.00172321 prot_P62113 [chloroplast] => O2, oxygen [chloroplast] + 4 H+, proton [thylakoidLumen] + 2 Plastoquinol-9 [chloroplast]
   Genes: ATTanz_1_CG10540 and ATTanz_1_CG10730 and ATTanz_1_CG11460 and ATTanz_1_CG12230 and ATTanz_1_1G15490 and ATTanz_1_1G42390 and ATTanz_1_1G59910 and ATTanz_1_1G70640 and ATTanz_1_2G14190 and ATTanz_1_2G29960 and ATTanz_1_3G30260 and ATTanz_1_4G28350 and ATTanz_1_5G66040 and AtCg00070 and AtCg00080 and AtCg00220 and AtCg00270 and AtCg00300 and AtCg00550 and AtCg00560 and AtCg00570 and AtCg00580 and AtCg00690 and AtCg00700

469. photosystem II, EC 1.10.3.9
   2 H2O, water [chloroplast] + 4 H+, proton [chloroplast] + 4 Photon [chloroplast] + 2 Plastoquinone-9 [chloroplast] + 0.00847227 prot_G00024 [chloroplast] + 0.00585607 prot_G00137 [chloroplast] + 0.00852701 prot_G00232 [chloroplast] + 0.0043989 prot_G00284 [chloroplast] + 0.00411388 prot_G00503 [chloroplast] + 0.00354605 prot_G00579 [chloroplast] + 0.00334461 prot_G00816 [chloroplast] + 0.00747528 prot_G01199 [chloroplast] + 0.0106338 prot_G01365 [chloroplast] + 0.0162694 prot_G01576 [chloroplast] + 0.0266649 prot_G01619 [chloroplast] + 0.0033811 prot_G01740 [chloroplast] + 0.0118793 prot_G01761 [chloroplast] + 0.0144323 prot_P56761 [chloroplast] + 0.00342562 prot_P56779 [chloroplast] + 0.00150243 prot_P56781 [chloroplast] + 0.0025454 prot_P56782 [chloroplast] + 0.00239724 prot_P56790 [chloroplast] + 0.00163125 prot_P60129 [chloroplast] + 0.00139477 prot_P61839 [chloroplast] + 0.00161446 prot_P62095 [chloroplast] + 0.00152104 prot_P62100 [chloroplast] + 0.00138054 prot_P62109 [chloroplast] + 0.00172321 prot_P62113 [chloroplast] => O2, oxygen [chloroplast] + 4 H+, proton [thylakoidLumen] + 2 Plastoquinol-9 [chloroplast]
   Genes: ATTanz_1_CG10500 and ATTanz_1_CG10730 and ATTanz_1_CG11160 and ATTanz_1_CG12230 and ATTanz_1_1G15490 and ATTanz_1_1G42390 and ATTanz_1_1G59910 and ATTanz_1_1G70640 and ATTanz_1_2G14190 and ATTanz_1_2G29960 and ATTanz_1_3G30260 and ATTanz_1_4G14150 and ATTanz_1_5G66040 and AtCg00070 and AtCg00080 and AtCg00220 and AtCg00270 and AtCg00300 and AtCg00550 and AtCg00560 and AtCg00570 and AtCg00580 and AtCg00690 and AtCg00700

470. photosystem II, EC 1.10.3.9
   2 H2O, water [chloroplast] + 4 H+, proton [chloroplast] + 4 Photon [chloroplast] + 2 Plastoquinone-9 [chloroplast] + 0.00847227 prot_G00024 [chloroplast] + 0.00585607 prot_G00137 [chloroplast] + 0.00852701 prot_G00232 [chloroplast] + 0.0043989 prot_G00284 [chloroplast] + 0.00411388 prot_G00503 [chloroplast] + 0.00354605 prot_G00579 [chloroplast] + 0.00334461 prot_G00816 [chloroplast] + 0.00747528 prot_G01199 [chloroplast] + 0.0106338 prot_G01365 [chloroplast] + 0.0033811 prot_G01568 [chloroplast] + 0.0266649 prot_G01619 [chloroplast] + 0.0170967 prot_G01639 [chloroplast] + 0.0118793 prot_G01761 [chloroplast] + 0.0144323 prot_P56761 [chloroplast] + 0.00342562 prot_P56779 [chloroplast] + 0.00150243 prot_P56781 [chloroplast] + 0.0025454 prot_P56782 [chloroplast] + 0.00239724 prot_P56790 [chloroplast] + 0.00163125 prot_P60129 [chloroplast] + 0.00139477 prot_P61839 [chloroplast] + 0.00161446 prot_P62095 [chloroplast] + 0.00152104 prot_P62100 [chloroplast] + 0.00138054 prot_P62109 [chloroplast] + 0.00172321 prot_P62113 [chloroplast] => O2, oxygen [chloroplast] + 4 H+, proton [thylakoidLumen] + 2 Plastoquinol-9 [chloroplast]
   Genes: ATTanz_1_CG10500 and ATTanz_1_CG10930 and ATTanz_1_CG10940 and ATTanz_1_CG12230 and ATTanz_1_1G15490 and ATTanz_1_1G42390 and ATTanz_1_1G59910 and ATTanz_1_1G70640 and ATTanz_1_2G14190 and ATTanz_1_2G29960 and ATTanz_1_3G30260 and ATTanz_1_4G14150 and ATTanz_1_5G66040 and AtCg00070 and AtCg00080 and AtCg00220 and AtCg00270 and AtCg00300 and AtCg00550 and AtCg00560 and AtCg00570 and AtCg00580 and AtCg00690 and AtCg00700

471. photosystem II, EC 1.10.3.9
   2 H2O, water [chloroplast] + 4 H+, proton [chloroplast] + 4 Photon [chloroplast] + 2 Plastoquinone-9 [chloroplast] + 0.00847227 prot_G00024 [chloroplast] + 0.00585607 prot_G00137 [chloroplast] + 0.00852701 prot_G00232 [chloroplast] + 0.0043989 prot_G00284 [chloroplast] + 0.00411388 prot_G00503 [chloroplast] + 0.00354605 prot_G00579 [chloroplast] + 0.00334461 prot_G00816 [chloroplast] + 0.00747528 prot_G01199 [chloroplast] + 0.0106338 prot_G01365 [chloroplast] + 0.0162694 prot_G01576 [chloroplast] + 0.0033811 prot_G01636 [chloroplast] + 0.0266649 prot_G01696 [chloroplast] + 0.0118793 prot_G01761 [chloroplast] + 0.0144323 prot_P56761 [chloroplast] + 0.00342562 prot_P56779 [chloroplast] + 0.00150243 prot_P56781 [chloroplast] + 0.0025454 prot_P56782 [chloroplast] + 0.00239724 prot_P56790 [chloroplast] + 0.00163125 prot_P60129 [chloroplast] + 0.00139477 prot_P61839 [chloroplast] + 0.00161446 prot_P62095 [chloroplast] + 0.00152104 prot_P62100 [chloroplast] + 0.00138054 prot_P62109 [chloroplast] + 0.00172321 prot_P62113 [chloroplast] => O2, oxygen [chloroplast] + 4 H+, proton [thylakoidLumen] + 2 Plastoquinol-9 [chloroplast]
   Genes: ATTanz_1_CG10590 and ATTanz_1_CG10730 and ATTanz_1_CG11040 and ATTanz_1_CG12230 and ATTanz_1_1G15490 and ATTanz_1_1G42390 and ATTanz_1_1G59910 and ATTanz_1_1G70640 and ATTanz_1_2G14190 and ATTanz_1_2G29960 and ATTanz_1_3G30260 and ATTanz_1_4G14150 and ATTanz_1_5G66040 and AtCg00070 and AtCg00080 and AtCg00220 and AtCg00270 and AtCg00300 and AtCg00550 and AtCg00560 and AtCg00570 and AtCg00580 and AtCg00690 and AtCg00700